One subsystem of Path2Models BMID000000141558, a genome-scale metabolic model of Neisseria lactamica (strain 020-06): 2 reactions and 2 genes.
The model assigns no subsystems; reactions are grouped by the KEGG pathway of their KEGG reaction, so a group may be only a fragment of its pathway. Arrows are two-way because the pipeline did not curate directions.

1. 2-Oxoadipate:lipoamde 2-oxidoreductase(decarboxylating and acceptor-succinylating), EC 1.2.4.2
   2 H(+) + 2-oxoadipate(2-) + Enzyme N6-(lipoyl)lysine <=> CO(2) + [Dihydrolipoyllysine-residue succinyltransferase] S-glutaryldihydrolipoyllysine  (intracellular)
   Genes: NLA_13060
   KEGG R01940

2. Glutaryl-CoA:dihydrolipoamide S-succinyltransferase, EC 2.3.1.61
   dihydrolipoylprotein + glutaryl-CoA(5-) <=> CoA + [Dihydrolipoyllysine-residue succinyltransferase] S-glutaryldihydrolipoyllysine  (intracellular)
   Genes: NLA_13050
   KEGG R02571

Subsystem: Lysine degradation